Draft network from reut st: Urea Cycle and Metabolism of amino groups
Organism: Ralstonia pseudosolanacearum GMI1000
17 reactions and 18 genes.
The model file names no subsystems; reactions are grouped by the subsystem or pathway that their identifiers have in BiGG, VMH, KEGG or MetaCyc, so a group may be only a fragment of its pathway.

1. aldehyde dehydrogenase (NAD+), EC 1.2.1.3
   NADP+ + 4_Aminobutanal + H2O → 4_Aminobutanoate + 2 H + Nicotinamide adenine dinucleotide phosphate _reduced  (cytosol)
   Genes: (RSp0226) or (RSp0827) or (RSc2350) or (RSc3128) or (no_ortholog)

2. allophanate hydrolase, EC 3.5.1.54
   H2O + 3 H + Urea 1 carboxylate → 2 CO2 + 2 Ammonium  (cytosol)
   Genes: (no_ortholog) or (RSc2170)

3. acetylornithine transaminase, EC 2.6.1.11
   N2 Acetyl L ornithine + 2_Oxoglutarate ⇌ L_Glutamate + N Acetyl L glutamate 5 semialdehyde  (cytosol)
   Genes: RSc2435

4. N-acetyl-g-glutamyl-phosphate reductase, EC 1.2.1.38
   NADP+ + N Acetyl L glutamate 5 semialdehyde + Phosphate ⇌ H + Nicotinamide adenine dinucleotide phosphate _reduced + N Acetyl L glutamyl 5 phosphate  (cytosol)
   Genes: (RSc0142) or (no_ortholog)

5. glutamate 5-kinase, EC 2.7.2.11
   ATP + L_Glutamate → L Glutamate 5 phosphate + ADP  (cytosol)
   Genes: RSc2819

6. glutamate-5-semialdehyde dehydrogenase, EC 1.2.1.41
   L Glutamate 5 phosphate + Nicotinamide adenine dinucleotide phosphate _reduced + H → L Glutamate 5 semialdehyde + NADP+ + Phosphate  (cytosol)
   Genes: RSc2741

7. N-acetylglutamate synthase, EC 2.3.1.1
   L_Glutamate + Acetyl_CoA → Coenzyme_A + N Acetyl L glutamate + H  (cytosol)
   Genes: (RSc1250) or (RSc2833)

8. acetylglutamate kinase, EC 2.7.2.8
   N Acetyl L glutamate + ATP → ADP + N Acetyl L glutamyl 5 phosphate  (cytosol)
   Genes: RSc0033

9. glutamate N-acetyltransferase, EC 2.3.1.35
   L_Glutamate + N2 Acetyl L ornithine ⇌ L_Ornithine + N Acetyl L glutamate  (cytosol)
   Genes: RSc2833

10. monoamine oxidase, EC 1.4.3.4
   N_Acetylputrescine + Oxygen + H2O → N4_Acetylaminobutanal + Ammonium + H2O2  (cytosol)
   Genes: no_ortholog

11. aldehyde dehydrogenase (NAD+), EC 1.2.1.3
   N4_Acetylaminobutanal + NAD+ + H2O → 2 H + Nicotinamide adenine dinucleotide reduced + 4_Acetamidobutanoate  (cytosol)
   Genes: (RSp0226) or (RSp0827) or (RSc2350) or (RSc3128) or (no_ortholog)

12. arginine decarboxylase, EC 4.1.1.19
   H + L_Arginine → CO2 + Agmatine  (cytosol)
   Genes: RSc2365

13. agmatinase, EC 3.5.3.11
   H2O + Agmatine → Urea + Putrescine  (cytosol)
   Genes: RSc2645

14. spermidine synthase, EC 2.5.1.16
   S_Adenosylmethioninamine + Putrescine → H + Spermidine + 5'_Methylthioadenosine  (cytosol)
   Genes: (no_ortholog) or (RSc0995)

15. amidase, EC 3.5.1.4
   H2O + 4_Guanidinobutanamide → 4_Guanidinobutanoate + Ammonium  (cytosol)
   Genes: no_ortholog

16. acetylornithine deacetylase, EC 3.5.1.16
   N2 Acetyl L ornithine + H2O → L_Ornithine + Acetate  (cytosol)
   Genes: (RSc1641) or (no_ortholog)

17. acetylornithine deacetylase, EC 3.5.1.14
   nacyllaminoacid + H2O → laminoacid + carboxylate  (cytosol)
   Genes: (RSp1187) or (no_ortholog)

Genes: RSp0226, RSp0827, RSc2350, RSc3128, no_ortholog, RSc2819, RSc2170, RSc2435, RSc2365, RSc2645, RSc0995, RSc0142, RSc2741, RSc1641, RSc1250, RSc2833, RSc0033, RSp1187